One subsystem of 1316410.3 (emmamglass/PATHGENN), a genome-scale metabolic model of Streptococcus sp. HSISS1: 10 reactions and 18 genes.
The model file names no subsystems; reactions are grouped by the subsystem or pathway that their identifiers have in BiGG, VMH, KEGG or MetaCyc, so a group may be only a fragment of its pathway.
The model names genes by KEGG entries, such as ssah:HSISS4_00260. These are probably homologs, not this organism's own genes.

1. Protein-N(pai)-phosphohistidine:sugar N(pai)-phosphotransferase, EC 2.7.1.69
   beta-D-Mannose + Protein N-pros-phosphohistidine <-> D-mannose-6-phosphate + Protein histidine  (cytosol)
   Genes: ssah:HSISS4_00260 or ssah:HSISS4_00259 or ssah:HSISS4_00261 or strs:SSAL8618_01805 or lpq:AF91_15385 or ssah:HSISS4_00256 or ssr:SALIVB_0328

2. D-mannose-6-phosphate aldose-ketose-isomerase, EC 5.3.1.8
   D-mannose-6-phosphate <-> 6-O-phosphonato-beta-D-fructofuranose  (cytosol)
   Genes: ssah:HSISS4_01205 or ssah:HSISS4_01639

3. ATP:D-fructose 6-phosphotransferase, EC 2.7.1.1, 2.7.1.4
   D-Fructose + ATP <-> ADP + H+ + 6-O-phosphonato-beta-D-fructofuranose  (cytosol)
   Genes: ssah:HSISS4_01640

4. Protein-N(pai)-phosphohistidine:sugar N(pai)-phosphotransferase, EC 2.7.1.69
   D-Mannitol + Protein N-pros-phosphohistidine <-> 1-O-phosphonato-D-mannitol + Protein histidine  (cytosol)
   Genes: dat:HRM2_08670

5. Protein-N(pai)-phosphohistidine:sugar N(pai)-phosphotransferase, EC 2.7.1.69
   D-Fructose + Protein N-pros-phosphohistidine <-> D-fructose-1-phosphate + Protein histidine  (cytosol)
   Genes: stj:SALIVA_0383

6. Fructose-1-Phosphate Kinase, EC 2.7.1.56
   D-fructose-1-phosphate + ATP <-> D-fructose-1,6-bisphosphate + ADP + H+  (cytosol)
   Genes: ssr:SALIVB_0401 or ste:STER_0445

7. D-Fructose 1-phosphate D-glyceraldehyde-3-phosphate-lyase, EC 4.1.2.13
   D-fructose-1-phosphate <-> Glycerone-phosphate + D-Glyceraldehyde  (cytosol)
   Genes: ssr:SALIVB_2030

8. ATP:D-glyceraldehyde 3-phosphotransferase, EC 2.7.1.28
   D-Glyceraldehyde + ATP <-> ADP + H+ + Glyceraldehyde3-phosphate  (cytosol)
   Genes: arca:HC352_05770

9. beta-D-Fructan fructohydrolase, EC 3.2.1.80
   Levan + H2O <-> D-Fructose  (cytosol)
   Genes: ssah:HSISS4_01163

10. Mannose-1-Phosphate Guanylyltransferase, EC 2.7.7.13
   D-Mannose1-phosphate + GTP -> PPi + GDP-mannose  (cytosol)
   Genes: ful:C4N20_04100

Subsystem: Fructose and mannose metabolism